One subsystem of AGORA2 Escherichia coli H397, a genome-scale metabolic model of Escherichia coli H397, version 2.01: 133 reactions and 15 genes.

1. 10-methyl-trans-undec-2-enoyl-ACPNAD+ oxidoreductase (A-specific), EC 1.3.1.9
   10-methyl-trans-undec-2-enoyl-ACP + H+ + NADH -> 10-methyl-undecanoyl-ACP + NAD+  (cytosol)
   Genes: ESPG_RS17935

2. 10-methyl-undecanoyl-ACPmalonyl-[acyl-carrier-protein] C-acyltransferase (decarboxylating), EC 2.3.1.41
   10-methyl-undecanoyl-ACP + H+ + Malonyl-[acyl-carrier protein] -> 12-methyl-3-oxo-tridecanoyl-ACP + acyl carrier protein + CO2  (cytosol)
   Genes: ESPG_RS13655 and ESPG_RS13675

3. 12-methyl-3-oxo-tridecanoyl-ACPNADP+ oxidoreductase, EC 1.1.1.100
   12-methyl-3-oxo-tridecanoyl-ACP + H+ + NADPH <-> 12-methyl-3-hydroxy-tridecanoyl-ACP + NADP+  (cytosol)
   Genes: ESPG_RS13665 or ESPG_RS10290

4. Fatty-acyl-ACP synthase (n-C14:0ACP), reversed
   acyl carrier protein + CO2 + H2O + Myristoyl-ACP (n-C14:0ACP) + 2 NADP+ -> Dodecanoyl-ACP (n-C12:0ACP) + 3 H+ + Malonyl-[acyl-carrier protein] + 2 NADPH  (cytosol)

5. 3-oxoacyl-[acyl-carrier-protein] synthase (n-C14:0), EC 2.3.1.41
   Dodecanoyl-ACP (n-C12:0ACP) + H+ + Malonyl-[acyl-carrier protein] -> 3-Oxotetradecanoyl-[acyl-carrier protein] + acyl carrier protein + CO2  (cytosol)
   Genes: (ESPG_RS13655 and ESPG_RS13675) or ESPG_RS23140

6. 3-oxoacyl-[acyl-carrier-protein] reductase (n-C14:0), EC 1.1.1.100
   3-Oxotetradecanoyl-[acyl-carrier protein] + H+ + NADPH <-> (R)-3-Hydroxytetradecanoyl-[acyl-carrier protein] + NADP+  (cytosol)
   Genes: ESPG_RS10290 or ESPG_RS13665

7. 3-hydroxyacyl-[acyl-carrier-protein] dehydratase (n-C14:0), EC 4.2.1.59
   (R)-3-Hydroxytetradecanoyl-[acyl-carrier protein] -> H2O + trans-Tetradec-2-enoyl-[acyl-carrier protein]  (cytosol)

8. enoyl-[acyl-carrier-protein] reductase (NADH) (n-C14:0), EC 1.3.1.9
   H+ + NADH + trans-Tetradec-2-enoyl-[acyl-carrier protein] -> Myristoyl-ACP (n-C14:0ACP) + NAD+  (cytosol)
   Genes: ESPG_RS17935

9. 3-oxoacyl-[acyl-carrier-protein] synthase (n-C16:0), EC 2.3.1.41
   H+ + Malonyl-[acyl-carrier protein] + Myristoyl-ACP (n-C14:0ACP) -> 3-Oxohexadecanoyl-[acyl-carrier protein] + acyl carrier protein + CO2  (cytosol)
   Genes: (ESPG_RS13655 and ESPG_RS13675) or ESPG_RS23140

10. 3-oxoacyl-[acyl-carrier-protein] reductase (n-C16:0), EC 1.1.1.100
   3-Oxohexadecanoyl-[acyl-carrier protein] + H+ + NADPH <-> R-3-hydroxypalmitoyl-[acyl-carrier protein] + NADP+  (cytosol)
   Genes: ESPG_RS10290 or ESPG_RS13665

11. 3-hydroxyacyl-[acyl-carrier-protein] dehydratase (n-C16:0), EC 4.2.1.59
   R-3-hydroxypalmitoyl-[acyl-carrier protein] -> H2O + trans-Hexadec-2-enoyl-[acyl-carrier protein]  (cytosol)

12. enoyl-[acyl-carrier-protein] reductase (NADH) (n-C16:0), EC 1.3.1.9
   H+ + NADH + trans-Hexadec-2-enoyl-[acyl-carrier protein] -> NAD+ + Palmitoyl-ACP (n-C16:0ACP)  (cytosol)
   Genes: ESPG_RS17935

13. 3-oxoacyl-[acyl-carrier-protein] synthase (n-C18:0), EC 2.3.1.41
   H+ + Malonyl-[acyl-carrier protein] + Palmitoyl-ACP (n-C16:0ACP) -> 3-Oxooctadecanoyl-[acyl-carrier protein] + acyl carrier protein + CO2  (cytosol)
   Genes: ESPG_RS13655 and ESPG_RS13675

14. 3-oxoacyl-[acyl-carrier-protein] reductase (n-C18:0), EC 1.1.1.100
   3-Oxooctadecanoyl-[acyl-carrier protein] + H+ + NADPH <-> (R)-3-Hydroxyoctadecanoyl-[acyl-carrier protein] + NADP+  (cytosol)
   Genes: ESPG_RS10290 or ESPG_RS13665

15. 3-hydroxyacyl-[acyl-carrier-protein] dehydratase (n-C18:0), EC 4.2.1.59
   (R)-3-Hydroxyoctadecanoyl-[acyl-carrier protein] -> H2O + trans-octadec-2-enoyl-[acyl-carrier protein]  (cytosol)

16. enoyl-[acyl-carrier-protein] reductase (NADH) (n-C18:0), EC 1.3.1.9
   H+ + NADH + trans-octadec-2-enoyl-[acyl-carrier protein] -> NAD+ + Octadecanoyl-ACP (n-C18:0ACP)  (cytosol)
   Genes: ESPG_RS17935

17. 3-oxoacyl-[acyl-carrier-protein] synthase (n-C10:0), EC 2.3.1.41
   H+ + Malonyl-[acyl-carrier protein] + Octanoyl-ACP (n-C8:0ACP) -> 3-Oxodecanoyl-[acyl-carrier protein] + acyl carrier protein + CO2  (cytosol)
   Genes: (ESPG_RS13655 and ESPG_RS13675) or ESPG_RS23140

18. 3-oxoacyl-[acyl-carrier-protein] reductase (n-C10:0), EC 1.1.1.100
   3-Oxodecanoyl-[acyl-carrier protein] + H+ + NADPH <-> (R)-3-Hydroxydecanoyl-[acyl-carrier protein] + NADP+  (cytosol)
   Genes: ESPG_RS10290 or ESPG_RS13665

19. 3-hydroxyacyl-[acyl-carrier-protein] dehydratase (n-C10:0), EC 4.2.1.59
   (R)-3-Hydroxydecanoyl-[acyl-carrier protein] -> H2O + trans-Dec-2-enoyl-[acyl-carrier protein]  (cytosol)

20. enoyl-[acyl-carrier-protein] reductase (NADH) (n-C10:0), EC 1.3.1.9
   H+ + NADH + trans-Dec-2-enoyl-[acyl-carrier protein] -> Decanoyl-ACP (n-C10:0ACP) + NAD+  (cytosol)
   Genes: ESPG_RS17935

21. 3-oxoacyl-[acyl-carrier-protein] synthase (n-C12:0), EC 2.3.1.41
   Decanoyl-ACP (n-C10:0ACP) + H+ + Malonyl-[acyl-carrier protein] -> 3-Oxododecanoyl-[acyl-carrier protein] + acyl carrier protein + CO2  (cytosol)
   Genes: (ESPG_RS13675 and ESPG_RS13655) or ESPG_RS23140

22. 3-oxoacyl-[acyl-carrier-protein] reductase (n-C12:0), EC 1.1.1.100
   3-Oxododecanoyl-[acyl-carrier protein] + H+ + NADPH <-> (R)-3-Hydroxydodecanoyl-[acyl-carrier protein] + NADP+  (cytosol)
   Genes: ESPG_RS13665 or ESPG_RS10290

23. 3-hydroxyacyl-[acyl-carrier-protein] dehydratase (n-C12:0), EC 4.2.1.59
   (R)-3-Hydroxydodecanoyl-[acyl-carrier protein] -> H2O + trans-Dodec-2-enoyl-[acyl-carrier protein]  (cytosol)

24. enoyl-[acyl-carrier-protein] reductase (NADH) (n-C12:0), EC 1.3.1.9
   H+ + NADH + trans-Dodec-2-enoyl-[acyl-carrier protein] -> Dodecanoyl-ACP (n-C12:0ACP) + NAD+  (cytosol)
   Genes: ESPG_RS17935

25. 10-methyl-dodecanoyl-ACPmalonyl-[acyl-carrier-protein] C-acyltransferase (decarboxylating), EC 2.3.1.41
   10-methyl-dodecanoyl-ACP + H+ + Malonyl-[acyl-carrier protein] -> 12-methyl-3-oxo-tetra-decanoyl-ACP + acyl carrier protein + CO2  (cytosol)
   Genes: ESPG_RS13675 and ESPG_RS13655

26. 12-methyl-3-oxo-tetra-decanoyl-ACPNADP+ oxidoreductase, EC 1.1.1.100
   12-methyl-3-oxo-tetra-decanoyl-ACP + H+ + NADPH <-> 12-methyl-3-hydroxy-tetra-decanoyl-ACP + NADP+  (cytosol)
   Genes: ESPG_RS10290 or ESPG_RS13665

27. 12-methyl-3-hydroxy-tetra-decanoyl-ACP hydro-lyase, EC 4.2.1.59
   12-methyl-3-hydroxy-tetra-decanoyl-ACP -> 12-methyl-trans-tetra-dec-2-enoyl-ACP + H2O  (cytosol)

28. 12-methyl-trans-tetra-dec-2-enoyl-ACPNAD+ oxidoreductase (A-specific), EC 1.3.1.9
   12-methyl-trans-tetra-dec-2-enoyl-ACP + H+ + NADH -> 12-methyl-tetra-decanoyl-ACP + NAD+  (cytosol)
   Genes: ESPG_RS17935

29. 12-methyl-tetra-decanoyl-ACPmalonyl-[acyl-carrier-protein] C-acyltransferase (decarboxylating), EC 2.3.1.41
   12-methyl-tetra-decanoyl-ACP + H+ + Malonyl-[acyl-carrier protein] -> 14-methyl-3-oxo-hexa-decanoyl-ACP + acyl carrier protein + CO2  (cytosol)
   Genes: ESPG_RS13655 and ESPG_RS13675

30. 14-methyl-3-oxo-hexa-decanoyl-ACPNADP+ oxidoreductase, EC 1.1.1.100
   14-methyl-3-oxo-hexa-decanoyl-ACP + H+ + NADPH <-> 14-methyl-3-hydroxy-hexa-decanoyl-ACP + NADP+  (cytosol)
   Genes: ESPG_RS10290 or ESPG_RS13665

31. 14-methyl-3-hydroxy-hexa-decanoyl-ACP hydro-lyase, EC 4.2.1.59
   14-methyl-3-hydroxy-hexa-decanoyl-ACP -> 14-methyl-trans-hexa-dec-2-enoyl-ACP + H2O  (cytosol)

32. 14-methyl-trans-hexa-dec-2-enoyl-ACPNAD+ oxidoreductase (A-specific), EC 1.3.1.9
   14-methyl-trans-hexa-dec-2-enoyl-ACP + H+ + NADH -> 14-methyl-hexa-decanoyl-ACP + NAD+  (cytosol)
   Genes: ESPG_RS17935

33. 11-methyl-dodecanoyl-ACPmalonyl-[acyl-carrier-protein] C-acyltransferase (decarboxylating), EC 2.3.1.41
   11-methyl-dodecanoyl-ACP + H+ + Malonyl-[acyl-carrier protein] -> 13-methyl-3-oxo-tetra-decanoyl-ACP + acyl carrier protein + CO2  (cytosol)
   Genes: ESPG_RS13675 and ESPG_RS13655

34. 13-methyl-3-oxo-tetra-decanoyl-ACPNADP+ oxidoreductase, EC 1.1.1.100
   13-methyl-3-oxo-tetra-decanoyl-ACP + H+ + NADPH <-> 13-methyl-3-hydroxy-tetra-decanoyl-ACP + NADP+  (cytosol)
   Genes: ESPG_RS13665 or ESPG_RS10290

35. 13-methyl-3-hydroxy-tetra-decanoyl-ACP hydro-lyase, EC 4.2.1.59
   13-methyl-3-hydroxy-tetra-decanoyl-ACP -> 13-methyl-trans-tetra-dec-2-enoyl-ACP + H2O  (cytosol)

36. 13-methyl-trans-tetra-dec-2-enoyl-ACPNAD+ oxidoreductase (A-specific), EC 1.3.1.9
   13-methyl-trans-tetra-dec-2-enoyl-ACP + H+ + NADH -> 13-methyl-tetra-decanoyl-ACP + NAD+  (cytosol)
   Genes: ESPG_RS17935

37. 13-methyl-tetra-decanoyl-ACPmalonyl-[acyl-carrier-protein] C-acyltransferase (decarboxylating), EC 2.3.1.41
   13-methyl-tetra-decanoyl-ACP + H+ + Malonyl-[acyl-carrier protein] -> 15-methyl-3-oxo-hexa-decanoyl-ACP + acyl carrier protein + CO2  (cytosol)
   Genes: ESPG_RS13655 and ESPG_RS13675

38. 15-methyl-3-oxo-hexa-decanoyl-ACPNADP+ oxidoreductase, EC 1.1.1.100
   15-methyl-3-oxo-hexa-decanoyl-ACP + H+ + NADPH <-> 15-methyl-3-hydroxy-hexa-decanoyl-ACP + NADP+  (cytosol)
   Genes: ESPG_RS10290 or ESPG_RS13665

39. 15-methyl-3-hydroxy-hexa-decanoyl-ACP hydro-lyase, EC 4.2.1.59
   15-methyl-3-hydroxy-hexa-decanoyl-ACP -> 15-methyl-trans-hexa-dec-2-enoyl-ACP + H2O  (cytosol)

40. 15-methyl-trans-hexa-dec-2-enoyl-ACPNAD+ oxidoreductase (A-specific), EC 1.3.1.9
   15-methyl-trans-hexa-dec-2-enoyl-ACP + H+ + NADH -> 15-methyl-hexa-decanoyl-ACP + NAD+  (cytosol)
   Genes: ESPG_RS17935

41. 12-methyl-tridecanoyl-ACPmalonyl-[acyl-carrier-protein] C-acyltransferase (decarboxylating), EC 2.3.1.41
   12-methyl-tridecanoyl-ACP + H+ + Malonyl-[acyl-carrier protein] -> 14-methyl-3-oxo-pentadecanoyl-ACP + acyl carrier protein + CO2  (cytosol)
   Genes: ESPG_RS13655 and ESPG_RS13675

42. 14-methyl-3-oxo-pentadecanoyl-ACPNADP+ oxidoreductase, EC 1.1.1.100
   14-methyl-3-oxo-pentadecanoyl-ACP + H+ + NADPH <-> 14-methyl-3-hydroxy-pentadecanoyl-ACP + NADP+  (cytosol)
   Genes: ESPG_RS13665 or ESPG_RS10290

43. 2-methylpropionyl-ACPmalonyl-[acyl-carrier-protein] C-acyltransferase (decarboxylating), EC 2.3.1.41
   2-methylpropionyl-ACP,isobutyryl-ACP + H+ + Malonyl-[acyl-carrier protein] -> 4-methyl-3-oxo-pentanoyl-ACP + acyl carrier protein + CO2  (cytosol)
   Genes: ESPG_RS13655 and ESPG_RS13675

44. 4-methyl-3-oxo-pentanoyl-ACPNADP+ oxidoreductase, EC 1.1.1.100
   4-methyl-3-oxo-pentanoyl-ACP + H+ + NADPH <-> 4-methyl-3-hydroxy-pentanoyl-ACP + NADP+  (cytosol)
   Genes: ESPG_RS13665 or ESPG_RS10290

45. 3-methylbutanoyl-ACPmalonyl-[acyl-carrier-protein] C-acyltransferase (decarboxylating), EC 2.3.1.41
   3-methylbutanoyl-ACP,isovaleryl-ACP + H+ + Malonyl-[acyl-carrier protein] -> 5-methyl-3-oxo-hexanoyl-ACP + acyl carrier protein + CO2  (cytosol)
   Genes: ESPG_RS13675 and ESPG_RS13655

46. 5-methyl-3-oxo-hexanoyl-ACPNADP+ oxidoreductase, EC 1.1.1.100
   5-methyl-3-oxo-hexanoyl-ACP + H+ + NADPH <-> 5-methyl-3-hydroxy-hexanoyl-ACP + NADP+  (cytosol)
   Genes: ESPG_RS13665 or ESPG_RS10290

47. 5-methyl-3-hydroxy-hexanoyl-ACP hydro-lyase, EC 4.2.1.59
   5-methyl-3-hydroxy-hexanoyl-ACP -> 5-methyl-trans-hex-2-enoyl-ACP + H2O  (cytosol)

48. 5-methyl-trans-hex-2-enoyl-ACPNAD+ oxidoreductase (A-specific), EC 1.3.1.9
   5-methyl-trans-hex-2-enoyl-ACP + H+ + NADH -> 5-methyl-hexanoyl-ACP + NAD+  (cytosol)
   Genes: ESPG_RS17935

49. 5-methyl-hexanoyl-ACPmalonyl-[acyl-carrier-protein] C-acyltransferase (decarboxylating), EC 2.3.1.41
   5-methyl-hexanoyl-ACP + H+ + Malonyl-[acyl-carrier protein] -> 7-methyl-3-oxo-octanoyl-ACP + acyl carrier protein + CO2  (cytosol)
   Genes: ESPG_RS13655 and ESPG_RS13675

50. 7-methyl-3-oxo-octanoyl-ACPNADP+ oxidoreductase, EC 1.1.1.100
   7-methyl-3-oxo-octanoyl-ACP + H+ + NADPH <-> 7-methyl-3-hydroxy-octanoyl-ACP + NADP+  (cytosol)
   Genes: ESPG_RS13665 or ESPG_RS10290

51. 7-methyl-3-hydroxy-octanoyl-ACP hydro-lyase, EC 4.2.1.59
   7-methyl-3-hydroxy-octanoyl-ACP -> 7-methyl-trans-oct-2-enoyl-ACP + H2O  (cytosol)

52. 7-methyl-trans-oct-2-enoyl-ACPNAD+ oxidoreductase (A-specific), EC 1.3.1.9
   7-methyl-trans-oct-2-enoyl-ACP + H+ + NADH -> 7-methyl-octanoyl-ACP + NAD+  (cytosol)
   Genes: ESPG_RS17935

53. 7-methyl-octanoyl-ACPmalonyl-[acyl-carrier-protein] C-acyltransferase (decarboxylating), EC 2.3.1.41
   7-methyl-octanoyl-ACP + H+ + Malonyl-[acyl-carrier protein] -> 9-methyl-3-oxo-decanoyl-ACP + acyl carrier protein + CO2  (cytosol)
   Genes: ESPG_RS13655 and ESPG_RS13675

54. 9-methyl-3-oxo-decanoyl-ACPNADP+ oxidoreductase, EC 1.1.1.100
   9-methyl-3-oxo-decanoyl-ACP + H+ + NADPH <-> 9-methyl-3-hydroxy-decanoyl-ACP + NADP+  (cytosol)
   Genes: ESPG_RS10290 or ESPG_RS13665

55. 9-methyl-3-hydroxy-decanoyl-ACP hydro-lyase, EC 4.2.1.59
   9-methyl-3-hydroxy-decanoyl-ACP -> 9-methyl-trans-dec-2-enoyl-ACP + H2O  (cytosol)

56. 9-methyl-trans-dec-2-enoyl-ACPNAD+ oxidoreductase (A-specific), EC 1.3.1.9
   9-methyl-trans-dec-2-enoyl-ACP + H+ + NADH -> 9-methyl-decanoyl-ACP + NAD+  (cytosol)
   Genes: ESPG_RS17935

57. 9-methyl-decanoyl-ACPmalonyl-[acyl-carrier-protein] C-acyltransferase (decarboxylating), EC 2.3.1.41
   9-methyl-decanoyl-ACP + H+ + Malonyl-[acyl-carrier protein] -> 11-methyl-3-oxo-dodecanoyl-ACP + acyl carrier protein + CO2  (cytosol)
   Genes: ESPG_RS13675 and ESPG_RS13655

58. 11-methyl-3-oxo-dodecanoyl-ACPNADP+ oxidoreductase, EC 1.1.1.100
   11-methyl-3-oxo-dodecanoyl-ACP + H+ + NADPH <-> 11-methyl-3-hydroxy-dodecanoyl-ACP + NADP+  (cytosol)
   Genes: ESPG_RS10290 or ESPG_RS13665

59. 11-methyl-3-hydroxy-dodecanoyl-ACP hydro-lyase, EC 4.2.1.59
   11-methyl-3-hydroxy-dodecanoyl-ACP -> 11-methyl-trans-dodec-2-enoyl-ACP + H2O  (cytosol)

60. 11-methyl-trans-dodec-2-enoyl-ACPNAD+ oxidoreductase (A-specific), EC 1.3.1.9
   11-methyl-trans-dodec-2-enoyl-ACP + H+ + NADH -> 11-methyl-dodecanoyl-ACP + NAD+  (cytosol)
   Genes: ESPG_RS17935

61. 4-methyl-3-oxo-hexanoyl-ACPmalonyl-[acyl-carrier-protein] C-acyltransferase (decarboxylating), EC 2.3.1.41
   2-methylbutanoyl-ACP,2-methylbutyryl-ACP + H+ + Malonyl-[acyl-carrier protein] -> 4-methyl-3-oxo-hexanoyl-ACP + acyl carrier protein + CO2  (cytosol)
   Genes: ESPG_RS13675 and ESPG_RS13655

62. 4-methyl-3-oxo-hexanoyl-ACPNADP+ oxidoreductase, EC 1.1.1.100
   4-methyl-3-oxo-hexanoyl-ACP + H+ + NADPH <-> 4-methyl-3-hydroxy-hexanoyl-ACP + NADP+  (cytosol)
   Genes: ESPG_RS13665 or ESPG_RS10290

63. 4-methyl-3-hydroxy-hexanoyl-ACP hydro-lyase, EC 4.2.1.59
   4-methyl-3-hydroxy-hexanoyl-ACP -> 4-methyl-trans-hex-2-enoyl-ACP + H2O  (cytosol)

64. 4-methyl-trans-hex-2-enoyl-ACPNAD+ oxidoreductase (A-specific), EC 1.3.1.9
   4-methyl-trans-hex-2-enoyl-ACP + H+ + NADH -> 4-methyl-hexanoyl-ACP + NAD+  (cytosol)
   Genes: ESPG_RS17935

65. 4-methyl-hexanoyl-ACPmalonyl-[acyl-carrier-protein] C-acyltransferase (decarboxylating), EC 2.3.1.41
   4-methyl-hexanoyl-ACP + H+ + Malonyl-[acyl-carrier protein] -> 6-methyl-3-oxo-octanoyl-ACP + acyl carrier protein + CO2  (cytosol)
   Genes: ESPG_RS13655 and ESPG_RS13675

66. 6-methyl-3-oxo-octanoyl-ACPNADP+ oxidoreductase, EC 1.1.1.100
   6-methyl-3-oxo-octanoyl-ACP + H+ + NADPH <-> 6-methyl-3-hydroxy-octanoyl-ACP + NADP+  (cytosol)
   Genes: ESPG_RS10290 or ESPG_RS13665

67. 6-methyl-3-hydroxy-octanoyl-ACP hydro-lyase, EC 4.2.1.59
   6-methyl-3-hydroxy-octanoyl-ACP -> 6-methyl-trans-oct-2-enoyl-ACP + H2O  (cytosol)

68. 6-methyl-trans-oct-2-enoyl-ACPNAD+ oxidoreductase (A-specific), EC 1.3.1.9
   6-methyl-trans-oct-2-enoyl-ACP + H+ + NADH -> 6-methyl-octanoyl-ACP + NAD+  (cytosol)
   Genes: ESPG_RS17935

69. 6-methyl-octanoyl-ACPmalonyl-[acyl-carrier-protein] C-acyltransferase (decarboxylating), EC 2.3.1.41
   6-methyl-octanoyl-ACP + H+ + Malonyl-[acyl-carrier protein] -> 8-methyl-3-oxo-decanoyl-ACP + acyl carrier protein + CO2  (cytosol)
   Genes: ESPG_RS13655 and ESPG_RS13675

70. 8-methyl-3-oxo-decanoyl-ACPNADP+ oxidoreductase, EC 1.1.1.100
   8-methyl-3-oxo-decanoyl-ACP + H+ + NADPH <-> 8-methyl-3-hydroxy-decanoyl-ACP + NADP+  (cytosol)
   Genes: ESPG_RS10290 or ESPG_RS13665

71. 8-methyl-3-hydroxy-decanoyl-ACP hydro-lyase, EC 4.2.1.59
   8-methyl-3-hydroxy-decanoyl-ACP -> 8-methyl-trans-dec-2-enoyl-ACP + H2O  (cytosol)

72. 8-methyl-trans-dec-2-enoyl-ACPNAD+ oxidoreductase (A-specific), EC 1.3.1.9
   8-methyl-trans-dec-2-enoyl-ACP + H+ + NADH -> 8-methyl-decanoyl-ACP + NAD+  (cytosol)
   Genes: ESPG_RS17935

73. 8-methyl-decanoyl-ACPmalonyl-[acyl-carrier-protein] C-acyltransferase (decarboxylating), EC 2.3.1.41
   8-methyl-decanoyl-ACP + H+ + Malonyl-[acyl-carrier protein] -> 10-methyl-3-oxo-dodecanoyl-ACP + acyl carrier protein + CO2  (cytosol)
   Genes: ESPG_RS13655 and ESPG_RS13675

74. 10-methyl-3-oxo-dodecanoyl-ACPNADP+ oxidoreductase, EC 1.1.1.100
   10-methyl-3-oxo-dodecanoyl-ACP + H+ + NADPH <-> 10-methyl-3-hydroxy-dodecanoyl-ACP + NADP+  (cytosol)
   Genes: ESPG_RS13665 or ESPG_RS10290

75. 10-methyl-3-hydroxy-dodecanoyl-ACP hydro-lyase, EC 4.2.1.59
   10-methyl-3-hydroxy-dodecanoyl-ACP -> 10-methyl-trans-dodec-2-enoyl-ACP + H2O  (cytosol)

76. 10-methyl-trans-dodec-2-enoyl-ACPNAD+ oxidoreductase (A-specific), EC 1.3.1.9
   10-methyl-trans-dodec-2-enoyl-ACP + H+ + NADH -> 10-methyl-dodecanoyl-ACP + NAD+  (cytosol)
   Genes: ESPG_RS17935

77. 4-methyl-pentanoyl-ACPmalonyl-[acyl-carrier-protein] C-acyltransferase (decarboxylating), EC 2.3.1.41
   4-methyl-pentanoyl-ACP + H+ + Malonyl-[acyl-carrier protein] -> 6-methyl-3-oxo-heptanoyl-ACP + acyl carrier protein + CO2  (cytosol)
   Genes: ESPG_RS13655 and ESPG_RS13675

78. 6-methyl-3-oxo-heptanoyl-ACPNADP+ oxidoreductase, EC 1.1.1.100
   6-methyl-3-oxo-heptanoyl-ACP + H+ + NADPH <-> 6-methyl-3-hydroxy-heptanoyl-ACP + NADP+  (cytosol)
   Genes: ESPG_RS13665 or ESPG_RS10290

79. 3-oxoacyl-[acyl-carrier-protein] synthase (n-C6:0), EC 2.3.1.41
   Butyryl-ACP (n-C4:0ACP) + H+ + Malonyl-[acyl-carrier protein] -> 3-Oxohexanoyl-[acyl-carrier protein] + acyl carrier protein + CO2  (cytosol)
   Genes: (ESPG_RS13675 and ESPG_RS13655) or ESPG_RS23140

80. 3-oxoacyl-[acyl-carrier-protein] reductase (n-C6:0), EC 1.1.1.100
   3-Oxohexanoyl-[acyl-carrier protein] + H+ + NADPH <-> (R)-3-Hydroxyhexanoyl-[acyl-carrier protein] + NADP+  (cytosol)
   Genes: ESPG_RS13665 or ESPG_RS10290

81. 3-hydroxyacyl-[acyl-carrier-protein] dehydratase (n-C6:0), EC 4.2.1.59
   (R)-3-Hydroxyhexanoyl-[acyl-carrier protein] -> H2O + trans-Hex-2-enoyl-[acyl-carrier protein]  (cytosol)

82. enoyl-[acyl-carrier-protein] reductase (NADH) (n-C6:0), EC 1.3.1.9
   H+ + NADH + trans-Hex-2-enoyl-[acyl-carrier protein] -> Hexanoyl-ACP (n-C6:0ACP) + NAD+  (cytosol)
   Genes: ESPG_RS17935

83. 3-oxoacyl-[acyl-carrier-protein] synthase (n-C8:0), EC 2.3.1.41
   H+ + Hexanoyl-ACP (n-C6:0ACP) + Malonyl-[acyl-carrier protein] -> 3-Oxooctanoyl-[acyl-carrier protein] + acyl carrier protein + CO2  (cytosol)
   Genes: (ESPG_RS13675 and ESPG_RS13655) or ESPG_RS23140

84. 3-oxoacyl-[acyl-carrier-protein] reductase (n-C8:0), EC 1.1.1.100
   3-Oxooctanoyl-[acyl-carrier protein] + H+ + NADPH <-> (R)-3-Hydroxyoctanoyl-[acyl-carrier protein] + NADP+  (cytosol)
   Genes: ESPG_RS13665 or ESPG_RS10290

85. 3-hydroxyacyl-[acyl-carrier-protein] dehydratase (n-C8:0), EC 4.2.1.59
   (R)-3-Hydroxyoctanoyl-[acyl-carrier protein] -> H2O + trans-Oct-2-enoyl-[acyl-carrier protein]  (cytosol)

86. enoyl-[acyl-carrier-protein] reductase (NADH) (n-C8:0), EC 1.3.1.9
   H+ + NADH + trans-Oct-2-enoyl-[acyl-carrier protein] -> NAD+ + Octanoyl-ACP (n-C8:0ACP)  (cytosol)
   Genes: ESPG_RS17935

87. 6-methyl-heptanoyl-ACPmalonyl-[acyl-carrier-protein] C-acyltransferase (decarboxylating), EC 2.3.1.41
   6-methyl-heptanoyl-ACP + H+ + Malonyl-[acyl-carrier protein] -> 8-methyl-3-oxo-nonanoyl-ACP + acyl carrier protein + CO2  (cytosol)
   Genes: ESPG_RS13655 and ESPG_RS13675

88. 8-methyl-3-oxo-nonanoyl-ACPNADP+ oxidoreductase, EC 1.1.1.100
   8-methyl-3-oxo-nonanoyl-ACP + H+ + NADPH <-> 8-methyl-3-hydroxy-nonanoyl-ACP + NADP+  (cytosol)
   Genes: ESPG_RS10290 or ESPG_RS13665

89. 8-methyl-nonanoyl-ACPmalonyl-[acyl-carrier-protein] C-acyltransferase (decarboxylating), EC 2.3.1.41
   8-methyl-nonanoyl-ACP + H+ + Malonyl-[acyl-carrier protein] -> 10-methyl-3-oxo-undecanoyl-ACP + acyl carrier protein + CO2  (cytosol)
   Genes: ESPG_RS13675 and ESPG_RS13655

90. 10-methyl-3-oxo-undecanoyl-ACPNADP+ oxidoreductase, EC 1.1.1.100
   10-methyl-3-oxo-undecanoyl-ACP + H+ + NADPH <-> 10-methyl-3-hydroxy-undecanoyl-ACP + NADP+  (cytosol)
   Genes: ESPG_RS10290 or ESPG_RS13665

91. beta-ketoacyl-ACP synthase, EC 2.3.1.41
   Acetyl-ACP + H+ + Malonyl-[acyl-carrier protein] -> acyl carrier protein + Acetoacetyl-ACP + CO2  (cytosol)
   Genes: (ESPG_RS13655 and ESPG_RS13675) or ESPG_RS23140

92. 3-oxoacyl-[acyl-carrier-protein] reductase (n-C4:0), EC 1.1.1.100
   Acetoacetyl-ACP + H+ + NADPH <-> (3R)-3-Hydroxyacyl-[acyl-carrier protein] + NADP+  (cytosol)
   Genes: ESPG_RS10290 or ESPG_RS13665

93. 3-hydroxyacyl-[acyl-carrier-protein] dehydratase (n-C4:0), EC 4.2.1.59
   (3R)-3-Hydroxyacyl-[acyl-carrier protein] -> But-2-enoyl-[acyl-carrier protein] + H2O  (cytosol)

94. enoyl-[acyl-carrier-protein] reductase (NADH) (n-C4:0), EC 1.3.1.9
   But-2-enoyl-[acyl-carrier protein] + H+ + NADH -> Butyryl-ACP (n-C4:0ACP) + NAD+  (cytosol)
   Genes: ESPG_RS17935

95. 12-methyl-trans-tridec-2-enoyl-ACPNAD+ oxidoreductase (A-specific), EC 1.3.1.9
   12-methyl-trans-tridec-2-enoyl-ACP + H+ + NADH -> 12-methyl-tridecanoyl-ACP + NAD+  (cytosol)
   Genes: ESPG_RS17935

96. 14-methyl-trans-pentadec-2-enoyl-ACPNAD+ oxidoreductase (A-specific), EC 1.3.1.9
   14-methyl-trans-pentadec-2-enoyl-ACP + H+ + NADH -> 14-methyl-pentadecanoyl-ACP + NAD+  (cytosol)
   Genes: ESPG_RS17935

97. 4-methyl-trans-pent-2-enoyl-ACPNAD+ oxidoreductase (A-specific), EC 1.3.1.9
   4-methyl-trans-pent-2-enoyl-ACP + H+ + NADH -> 4-methyl-pentanoyl-ACP + NAD+  (cytosol)
   Genes: ESPG_RS17935

98. 6-methyl-trans-hept-2-enoyl-ACPNAD+ oxidoreductase (A-specific), EC 1.3.1.9
   6-methyl-trans-hept-2-enoyl-ACP + H+ + NADH -> 6-methyl-heptanoyl-ACP + NAD+  (cytosol)
   Genes: ESPG_RS17935

99. 8-methyl-trans-non-2-enoyl-ACPNAD+ oxidoreductase (A-specific), EC 1.3.1.9
   8-methyl-trans-non-2-enoyl-ACP + H+ + NADH -> 8-methyl-nonanoyl-ACP + NAD+  (cytosol)
   Genes: ESPG_RS17935

100. 3-hydroxyacyl-CoA dehydratase (3-hydroxyisobutyryl-CoA), EC 4.2.1.17
   2-Methylprop-2-enoyl-CoA + H2O -> (S)-3-Hydroxyisobutyryl-CoA  (cytosol)
   Genes: WP_001059070.1 or ESPG_RS23220 or ESPG_RS00980

101. 3-hydroxyacyl-CoA ((R)-3-hydroxybutanoyl-CoA), EC 4.2.1.55
   (R)-3-hydroxybutanoyl-CoA(4-) <-> crotonoyl-CoA(4-) + H2O  (cytosol)
   Genes: ESPG_RS10280 or ESPG_RS09040

102. 3-hydroxyacyl-CoA dehydratase (3-hydroxybutanoyl-CoA), EC 4.2.1.17
   (S)-3-hydroxybutanoyl-CoA(4-) <-> crotonoyl-CoA(4-) + H2O  (cytosol)
   Genes: ESPG_RS23220 or ESPG_RS00980 or WP_001059070.1

103. 2-Methylprop-2-enoyl-CoA (2-Methylbut-2-enoyl-CoA), EC 4.2.1.17
   2-methylcrotonoyl-CoA(4-) + H2O <-> (2S,3S)-3-hydroxy-2-methylbutanoyl-CoA(4-)  (cytosol)
   Genes: WP_001059070.1 or ESPG_RS00980 or ESPG_RS23220

104. 3-hydroxyacyl-CoA dehydrogenase (2-Methylacetoacetyl-CoA), EC 1.1.1.35
   (2S,3S)-3-hydroxy-2-methylbutanoyl-CoA(4-) + NAD+ <-> 2-methylacetoacetyl-CoA(4-) + H+ + NADH  (cytosol)
   Genes: ((ESPG_RS23220 or ESPG_RS00980) and unknown gene) or (ESPG_RS23220 or ESPG_RS00980)

105. Fatty-Acid- Coenzyme A Ligase (Tetradecanoate), EC 6.2.1.3
   ATP + CoA + tetradecanoate (n-C14:0) -> AMP + Diphosphate + Tetradecanoyl-CoA (n-C14:0CoA)  (cytosol)
   Genes: ESPG_RS19925 or WP_001295492.1

106. C160 Fatty Acid Activation, EC 6.2.1.3
   ATP + CoA + Hexadecanoate (n-C16:0) -> AMP + Palmitoyl-CoA (n-C16:0CoA) + Diphosphate  (cytosol)
   Genes: ESPG_RS19925 or WP_001295492.1

107. Fatty-Acid- Coenzyme A Ligase (Hexadecenoate)
   ATP + CoA + Hexadecenoate (n-C16:1) <-> AMP + Hexadecenoyl-CoA (n-C16:1CoA) + Diphosphate  (cytosol)
   Genes: ESPG_RS19925 or WP_001295492.1

108. C180 Fatty Acid Activation, EC 6.2.1.3
   ATP + CoA + octadecanoate (n-C18:0) -> AMP + Diphosphate + Stearoyl-CoA (n-C18:0CoA)  (cytosol)
   Genes: ESPG_RS19925 or WP_001295492.1

109. C181 Fatty Acid Activation, EC 6.2.1.3
   ATP + CoA + octadecenoate (n-C18:1) -> AMP + Octadecenoyl-CoA (n-C18:1CoA) + Diphosphate  (cytosol)
   Genes: ESPG_RS19925 or WP_001295492.1

110. fatty-acid--CoA ligase (ANTEISO15), EC 6.2.1.3
   ATP + CoA + Fatty acid (Anteiso-C15:0) <-> fa4coa,Anteiso-C15:0 CoA Anteisopentadecanoyl-CoA + AMP + Diphosphate  (cytosol)
   Genes: ESPG_RS19925 or WP_001295492.1

111. fatty-acid--CoA ligase (ANTEISO17), EC 6.2.1.3
   ATP + CoA + Fatty acid (Anteiso-C17:0) <-> fa12coa,Anteiso-C17:0 CoA Anteisoheptadecanoyl-CoA + AMP + Diphosphate  (cytosol)
   Genes: ESPG_RS19925 or WP_001295492.1

112. fatty-acid--CoA ligase (ISO14), EC 6.2.1.3
   ATP + CoA + Fatty acid (Iso-C14:0) <-> AMP + fa1coa,Iso-C14:0 CoA Isotetradecanoyl-CoA + Diphosphate  (cytosol)
   Genes: WP_001295492.1 or ESPG_RS19925

113. fatty-acid--CoA ligase (ISO15), EC 6.2.1.3
   ATP + CoA + Fatty acid (Iso-C15:0) <-> AMP + fa3coa,Iso-C15:0 CoA Isopentadecanoyl-CoA + Diphosphate  (cytosol)
   Genes: ESPG_RS19925 or WP_001295492.1

114. fatty-acid--CoA ligase (ISO16), EC 6.2.1.3
   ATP + CoA + Fatty acid (iso-C16:0) <-> AMP + fa6coa,Iso-C16:0 CoA Isohexadecanoyl-CoA + Diphosphate  (cytosol)
   Genes: WP_001295492.1 or ESPG_RS19925

115. fatty-acid--CoA ligase (ISO17), EC 6.2.1.3
   ATP + CoA + Fatty acid (Iso-C17:0) <-> AMP + fa11coa, Iso-C17:0 CoA Isoheptadecanoyl-CoA + Diphosphate  (cytosol)
   Genes: ESPG_RS19925 or WP_001295492.1

116. 3-hydroxyacyl-CoA dehydrogenase (acetoacetyl-CoA), EC 1.1.1.35
   Acetoacetyl-CoA + H+ + NADH <-> (S)-3-hydroxybutanoyl-CoA(4-) + NAD+  (cytosol)
   Genes: (unknown gene and (ESPG_RS00980 or ESPG_RS23220)) or (ESPG_RS00980 or ESPG_RS23220)

117. 3-hydroxyacyl-CoA dehydrogenase (3-oxohexanoyl-CoA), EC 1.1.1.35
   3-Oxohexanoyl-CoA + H+ + NADH <-> (S)-3-Hydroxyhexanoyl-CoA + NAD+  (cytosol)
   Genes: ((ESPG_RS23220 or ESPG_RS00980) and unknown gene) or (ESPG_RS23220 or ESPG_RS00980)

118. 3-hydroxyacyl-CoA dehydrogenase (3-oxooctanoyl-CoA), EC 1.1.1.35
   3-Oxooctanoyl-CoA + H+ + NADH <-> (S)-3-Hydroxyoctanoyl-CoA + NAD+  (cytosol)
   Genes: (unknown gene and (ESPG_RS23220 or ESPG_RS00980)) or (ESPG_RS23220 or ESPG_RS00980)

119. 3-hydroxyacyl-CoA dehydratase (3-hydroxyoctanoyl-CoA), EC 4.2.1.17
   (S)-3-Hydroxyoctanoyl-CoA <-> H2O + trans-Oct-2-enoyl-CoA  (cytosol)
   Genes: ESPG_RS00980 or ESPG_RS23220 or WP_001059070.1

120. 3-hydroxyacyl-CoA dehydrogenase (3-oxodecanoyl-CoA), EC 1.1.1.35
   3-Oxodecanoyl-CoA + H+ + NADH <-> (S)-3-Hydroxydecanoyl-CoA + NAD+  (cytosol)
   Genes: (unknown gene and (ESPG_RS23220 or ESPG_RS00980)) or (ESPG_RS23220 or ESPG_RS00980)

121. 3-hydroxyacyl-CoA dehydratase (3-hydroxydecanoyl-CoA), EC 4.2.1.17
   (S)-3-Hydroxydecanoyl-CoA <-> trans-Dec-2-enoyl-CoA + H2O  (cytosol)
   Genes: WP_001059070.1 or ESPG_RS23220 or ESPG_RS00980

122. 3-hydroxyacyl-CoA dehydrogenase (3-oxododecanoyl-CoA), EC 1.1.1.35
   3-Oxododecanoyl-CoA + H+ + NADH <-> (S)-3-Hydroxydodecanoyl-CoA + NAD+  (cytosol)
   Genes: ((ESPG_RS00980 or ESPG_RS23220) and unknown gene) or (ESPG_RS00980 or ESPG_RS23220)

123. 3-hydroxyacyl-CoA dehydratase (3-hydroxydodecanoyl-CoA), EC 4.2.1.17
   (S)-3-Hydroxydodecanoyl-CoA <-> trans-Dodec-2-enoyl-CoA + H2O  (cytosol)
   Genes: ESPG_RS00980 or ESPG_RS23220 or WP_001059070.1

124. 3-hydroxyacyl-CoA dehydrogenase (3-oxotetradecanoyl-CoA), EC 1.1.1.35
   3-Oxotetradecanoyl-CoA + H+ + NADH <-> (S)-3-Hydroxytetradecanoyl-CoA + NAD+  (cytosol)
   Genes: ((ESPG_RS00980 or ESPG_RS23220) and unknown gene) or (ESPG_RS00980 or ESPG_RS23220)

125. 3-hydroxyacyl-CoA dehydratase (3-hydroxytetradecanoyl-CoA), EC 4.2.1.17
   (S)-3-Hydroxytetradecanoyl-CoA <-> H2O + trans-Tetradec-2-enoyl-CoA  (cytosol)
   Genes: WP_001059070.1 or ESPG_RS00980 or ESPG_RS23220

126. 3-hydroxyacyl-CoA dehydrogenase (3-oxohexadecanoyl-CoA), EC 1.1.1.35
   3-oxopalmitoyl-CoA(4-) + H+ + NADH <-> (S)-3-Hydroxyhexadecanoyl-CoA + NAD+  (cytosol)
   Genes: (unknown gene and (ESPG_RS00980 or ESPG_RS23220)) or (ESPG_RS00980 or ESPG_RS23220)

127. 3-hydroxyacyl-CoA dehydratase (3-hydroxyhexadecanoyl-CoA), EC 4.2.1.17
   (S)-3-Hydroxyhexadecanoyl-CoA <-> H2O + trans-Hexadec-2-enoyl-CoA  (cytosol)
   Genes: WP_001059070.1 or ESPG_RS00980 or ESPG_RS23220

128. 3-hydroxyadipyl-CoA dehydrogenase (NADH), EC 1.1.1.35
   (3S)-3-Hydroxyadipyl-CoA + NAD+ -> H+ + NADH + 3-Oxoadipyl-CoA  (cytosol)
   Genes: (unknown gene and (ESPG_RS00980 or ESPG_RS23220)) or (ESPG_RS23220 or ESPG_RS00980)

129. Palmitoyl Coenzyme A Hydrolase
   docosanoylcoa + H2O <-> CoA + Behenic acid + H+  (cytosol)
   Genes: ESPG_RS16975 or ESPG_RS22320

130. Palmitoyl Coenzyme A Hydrolase, EC 3.1.2.2
   H2O + tetracosanoyl-CoA (n-C24:0CoA) <-> CoA + H+ + lignocerate  (cytosol)
   Genes: ESPG_RS22320 or ESPG_RS16975

131. RE3237
   H2O + nervonyl coenzyme A <-> CoA + H+ + nervonate  (cytosol)
   Genes: ESPG_RS22320 or ESPG_RS16975

132. RE3238
   11-cis-eicosenoyl-CoA + H2O <-> Eicosenoic acid + CoA + H+  (cytosol)
   Genes: ESPG_RS16975 or ESPG_RS22320

133. RE3239
   cis-13-docosenoyl-CoA + H2O <-> CoA + docosenoic acid (C22:1) + H+  (cytosol)
   Genes: ESPG_RS22320 or ESPG_RS16975

Subsystem: Fatty acid synthesis